ecHuman-integrated (HanhanXioyoge/ECOMAP): Reactions with no subsystem (part 32 of 108)
Organism: Homo sapiens
26638 reactions and 2328 genes.

7464. 4-hydroxyphenylacetaldehyde:NAD+ oxidoreductase, EC 1.2.1.5
   4-hydroxyphenylacetaldehyde + H2O + NAD+ => 4-hydroxyphenylacetate + 2 H+ + NADH  (cytosol)
   Genes: ALDH3A1

7465. 4-hydroxyphenylacetaldehyde:NAD+ oxidoreductase, EC 1.2.1.5
   4-hydroxyphenylacetaldehyde + H2O + NAD+ => 4-hydroxyphenylacetate + 2 H+ + NADH  (cytosol)
   Genes: ALDH3B2

7466. 4-hydroxyphenylacetaldehyde:NAD+ oxidoreductase, EC 1.2.1.5
   4-hydroxyphenylacetaldehyde + H2O + NAD+ => 4-hydroxyphenylacetate + 2 H+ + NADH  (cytosol)
   Genes: ALDH1A3

7467. 4-Hydroxyphenylacetaldehyde:NADP+ oxidoreductase, EC 1.2.1.5
   4-hydroxyphenylacetaldehyde + H2O + NADP+ => 4-hydroxyphenylacetate + 2 H+ + NADPH  (cytosol)
   Genes: ALDH3B1

7468. 4-Hydroxyphenylacetaldehyde:NADP+ oxidoreductase, EC 1.2.1.5
   4-hydroxyphenylacetaldehyde + H2O + NADP+ => 4-hydroxyphenylacetate + 2 H+ + NADPH  (cytosol)
   Genes: ALDH3A1

7469. 4-Hydroxyphenylacetaldehyde:NADP+ oxidoreductase, EC 1.2.1.5
   4-hydroxyphenylacetaldehyde + H2O + NADP+ => 4-hydroxyphenylacetate + 2 H+ + NADPH  (cytosol)
   Genes: ALDH3B2

7470. 4-Hydroxyphenylacetaldehyde:NADP+ oxidoreductase, EC 1.2.1.5
   4-hydroxyphenylacetaldehyde + H2O + NADP+ => 4-hydroxyphenylacetate + 2 H+ + NADPH  (cytosol)
   Genes: ALDH1A3

7471. tyramine:oxygen oxidoreductase(deaminating)(flavin-containing), EC 1.4.3.4, 1.4.3.21
   H2O + O2 + tyramine => 4-hydroxyphenylacetaldehyde + H+ + H2O2 + NH3  (cytosol)
   Genes: MAOB

7472. tyramine:oxygen oxidoreductase(deaminating)(flavin-containing), EC 1.4.3.4, 1.4.3.21
   H2O + O2 + tyramine => 4-hydroxyphenylacetaldehyde + H+ + H2O2 + NH3  (cytosol)
   Genes: AOC3

7473. tyramine:oxygen oxidoreductase(deaminating)(flavin-containing), EC 1.4.3.4, 1.4.3.21
   H2O + O2 + tyramine => 4-hydroxyphenylacetaldehyde + H+ + H2O2 + NH3  (cytosol)
   Genes: AOC2

7474. tyramine:oxygen oxidoreductase(deaminating)(flavin-containing), EC 1.4.3.4, 1.4.3.21
   H2O + O2 + tyramine => 4-hydroxyphenylacetaldehyde + H+ + H2O2 + NH3  (cytosol)
   Genes: MAOA

7475. MAR08535_EXP_1, EC 2.8.2.1
   PAPS + tyramine => H+ + PAP + tyramine-O-sulfate  (cytosol)
   Genes: SULT1A1

7476. MAR08535_EXP_2, EC 2.8.2.1
   PAPS + tyramine => H+ + PAP + tyramine-O-sulfate  (cytosol)
   Genes: SULT1A2

7477. MAR08535_EXP_3, EC 2.8.2.1
   PAPS + tyramine => H+ + PAP + tyramine-O-sulfate  (cytosol)
   Genes: SULT1A4

7478. MAR08535_EXP_4, EC 2.8.2.1
   PAPS + tyramine => H+ + PAP + tyramine-O-sulfate  (cytosol)
   Genes: SULT1A3

7479. Formation of Dopamine
   H+ + NADPH + O2 + tyramine => dopamine + H2O + NADP+  (cytosol)

7480. L-Phenylalanine:tRNA(Ala) ligase (AMP-forming), EC 6.1.1.20
   ATP + phenylalanine + tRNA(phe) => AMP + L-phenylalanyl-tRNA(phe) + PPi  (cytosol)
   Genes: FARSB and FARSA

7481. MAR05168
   498 ATP + 10 glycyl-tRNA(gly) + 499 H2O + 11 L-alanyl-tRNA(ala) + 9 L-arginyl-tRNA(arg) + 4 L-asparaginyl-tRNA(asn) + 12 L-aspartyl-tRNA(asp) + 3 L-cysteinyl-tRNA(cys) + 10 L-glutaminyl-tRNA(gln) + 6 L-glutamyl-tRNA(glu) + 3 L-histidyl-tRNA(his) + 9 L-isoleucyl-tRNA(ile) + 15 L-leucyl-tRNA(leu) + 11 L-lysyl-tRNA(lys) + 4 L-methionyl-tRNA(met) + 6 L-phenylalanyl-tRNA(phe) + 12 L-prolyl-tRNA(pro) + 8 L-seryl-tRNA(ser) + 12 L-threonyl-tRNA(thr) + 2 L-tryptophanyl-tRNA(trp) + 2 L-tyrosyl-tRNA(tyr) + 17 L-valyl-tRNA(val) => 498 ADP + 666 H+ + mitothioredoxin + 498 Pi + 11 tRNA(ala) + 9 tRNA(arg) + 4 tRNA(asn) + 12 tRNA(asp) + 3 tRNA(cys) + 10 tRNA(gln) + 6 tRNA(glu) + 10 tRNA(gly) + 3 tRNA(his) + 9 tRNA(ile) + 15 tRNA(leu) + 11 tRNA(lys) + 4 tRNA(met) + 6 tRNA(phe) + 12 tRNA(pro) + 8 tRNA(ser) + 12 tRNA(thr) + 2 tRNA(trp) + 2 tRNA(tyr) + 17 tRNA(val)  (cytosol)

7482. MAR09818
   165 ATP + 330 H2O + mitothioredoxin => 165 ADP + 11 alanine + 9 arginine + 4 asparagine + 12 aspartate + 3 cysteine + 6 glutamate + 10 glutamine + 10 glycine + 163 H+ + 3 histidine + 9 isoleucine + 15 leucine + 11 lysine + 4 methionine + 6 phenylalanine + 165 Pi + 12 proline + 8 serine + 12 threonine + 2 tryptophan + 2 tyrosine + 17 valine  (cytosol)

7483. Metabolism (Formation/Degradation) of LysLysLys (reversible)
   3 lysine => 2 H2O + Lysyl-Lysyl-Lysine  (cytosol)

7484. Metabolism (Formation/Degradation) of LysLysLys
   2 H2O + Lysyl-Lysyl-Lysine => 3 lysine  (cytosol)

7485. Metabolism (Formation/Degradation) of LysValPhe (reversible)
   lysine + phenylalanine + valine => 2 H2O + Lysyl-Valyl-Phenylalanine  (cytosol)

7486. Metabolism (Formation/Degradation) of LysValPhe
   2 H2O + Lysyl-Valyl-Phenylalanine => lysine + phenylalanine + valine  (cytosol)

7487. Metabolism (Formation/Degradation) of LysValTrp (reversible)
   lysine + tryptophan + valine => 2 H2O + Lysyl-Valyl-Tryptophan  (cytosol)

7488. Metabolism (Formation/Degradation) of LysValTrp
   2 H2O + Lysyl-Valyl-Tryptophan => lysine + tryptophan + valine  (cytosol)

7489. Metabolism (Formation/Degradation) of PheLysPro (reversible)
   lysine + phenylalanine + proline => 2 H2O + Phenylalanyl-Lysyl-Proline  (cytosol)

7490. Metabolism (Formation/Degradation) of PheLysPro
   2 H2O + Phenylalanyl-Lysyl-Proline => lysine + phenylalanine + proline  (cytosol)

7491. Metabolism (Formation/Degradation) of PheThrLys (reversible)
   lysine + phenylalanine + threonine => 2 H2O + Phenylalanyl-Threonyl-Lysine  (cytosol)

7492. Metabolism (Formation/Degradation) of PheThrLys
   2 H2O + Phenylalanyl-Threonyl-Lysine => lysine + phenylalanine + threonine  (cytosol)

7493. Metabolism (Formation/Degradation) of PheTyrLys (reversible)
   lysine + phenylalanine + tyrosine => 2 H2O + Phenylalanyl-Tyrosinyl-Lysine  (cytosol)

7494. Metabolism (Formation/Degradation) of PheTyrLys
   2 H2O + Phenylalanyl-Tyrosinyl-Lysine => lysine + phenylalanine + tyrosine  (cytosol)

7495. Metabolism (Formation/Degradation) of ProLysPro (reversible)
   lysine + 2 proline => 2 H2O + Prolyl-Lysyl-Proline  (cytosol)

7496. Metabolism (Formation/Degradation) of ProLysPro
   2 H2O + Prolyl-Lysyl-Proline => lysine + 2 proline  (cytosol)

7497. Metabolism (Formation/Degradation) of ProTrpLys (reversible)
   lysine + proline + tryptophan => 2 H2O + Prolyl-Tryptophanyl-Lysine  (cytosol)

7498. Metabolism (Formation/Degradation) of ProTrpLys
   2 H2O + Prolyl-Tryptophanyl-Lysine => lysine + proline + tryptophan  (cytosol)

7499. Metabolism (Formation/Degradation) of SerPheLys (reversible)
   lysine + phenylalanine + serine => 2 H2O + Seryl-Phenylalanyl-Lysine  (cytosol)

7500. Metabolism (Formation/Degradation) of SerPheLys
   2 H2O + Seryl-Phenylalanyl-Lysine => lysine + phenylalanine + serine  (cytosol)

7501. Metabolism (Formation/Degradation) of TrpLys (reversible)
   lysine + tryptophan => H2O + Tryptophanyl-Lysine  (cytosol)

7502. Metabolism (Formation/Degradation) of TrpLys
   H2O + Tryptophanyl-Lysine => lysine + tryptophan  (cytosol)

7503. Metabolism (Formation/Degradation) of ValLysTyr (reversible)
   lysine + tyrosine + valine => 2 H2O + Valyl-Lysyl-Tyrosine  (cytosol)

7504. Metabolism (Formation/Degradation) of ValLysTyr
   2 H2O + Valyl-Lysyl-Tyrosine => lysine + tyrosine + valine  (cytosol)

7505. L-Tyrosine:oxygen oxidoreductase, EC 1.14.18.1
   2 H+ + O2 + tyrosine => H2O + L-dopa  (cytosol)
   Genes: TYR

7506. L-tyrosine:2-oxoglutarate aminotransferase, EC 2.6.1.1, 2.6.1.5, 2.6.1.57
   AKG + tyrosine => 4-hydroxyphenylpyruvate + glutamate  (cytosol)
   Genes: GOT2

7507. L-tyrosine:2-oxoglutarate aminotransferase, EC 2.6.1.1, 2.6.1.5, 2.6.1.57
   AKG + tyrosine => 4-hydroxyphenylpyruvate + glutamate  (cytosol)
   Genes: TAT

7508. L-Tyrosine:oxygen oxidoreductase (deaminating), EC 1.4.3.2
   H2O + O2 + tyrosine => 4-hydroxyphenylpyruvate + H+ + H2O2 + NH3  (cytosol)
   Genes: IL4I1

7509. L-tyrosine carboxy-lyase (tyramine-forming), EC 4.1.1.28
   H+ + tyrosine => CO2 + tyramine  (cytosol)
   Genes: DDC

7510. MAR06793, EC 1.11.1.8
   iodine + tyrosine => 3-iodo-L-tyrosine + H+ + hydroiodic acid  (cytosol)
   Genes: TPO

7511. MAR06794, EC 1.11.1.8
   3-iodo-L-tyrosine + iodine => 3,5-diiodo-L-tyrosine + H+ + hydroiodic acid  (cytosol)
   Genes: TPO

7512. MAR06795, EC 1.11.1.8
   2 3,5-diiodo-L-tyrosine + H2O2 => dehydroalanine + 2 H2O + thyroxine  (cytosol)
   Genes: TPO

7513. 2-aminoacrylate aminohydrolase, EC 4.3.1.17, 4.3.1.19
   dehydroalanine + H2O => H+ + NH3 + pyruvate  (cytosol)
   Genes: SDS

7514. 2-aminoacrylate aminohydrolase, EC 4.3.1.17, 4.3.1.19
   dehydroalanine + H2O => H+ + NH3 + pyruvate  (cytosol)
   Genes: SDSL

7515. 2-aminoacrylate aminohydrolase, EC 4.3.1.17, 4.3.1.19
   dehydroalanine + H2O => H+ + NH3 + pyruvate  (cytosol)
   Genes: SRR

7516. MAR08062
   dehydroalanine + NADPH + PAPS => L-cysteate + NADP+ + PAP  (cytosol)
   Genes: SULT1A3

7517. 3-sulfo-L-alanine carboxy-lyase (taurine-forming), EC 4.1.1.15, 4.1.1.29
   H+ + L-cysteate => CO2 + taurine  (cytosol)
   Genes: GAD1

7518. 3-sulfo-L-alanine carboxy-lyase (taurine-forming), EC 4.1.1.15, 4.1.1.29
   H+ + L-cysteate => CO2 + taurine  (cytosol)
   Genes: GAD2

7519. 3-sulfo-L-alanine carboxy-lyase (taurine-forming), EC 4.1.1.15, 4.1.1.29
   H+ + L-cysteate => CO2 + taurine  (cytosol)
   Genes: CSAD

7520. L-cysteate:2-oxoglutarate aminotransferase (reversible), EC 2.6.1.1, 2.6.1.3
   AKG + L-cysteate => 3-sulfopyruvate + glutamate  (cytosol)
   Genes: GOT1

7521. (R)-2-hydroxyacid:NAD+ oxidoreductase (reversible), EC 1.1.1.37
   3-sulfopyruvate + H+ + NADH => (S)-3-sulfolactate + NAD+  (cytosol)
   Genes: MDH1

7522. (R)-2-hydroxyacid:NAD+ oxidoreductase, EC 1.1.1.37
   (S)-3-sulfolactate + NAD+ => 3-sulfopyruvate + H+ + NADH  (cytosol)
   Genes: MDH1

7523. (R)-2-hydroxyacid:NAD+ oxidoreductase (reversible), EC 1.1.1.37
   3-sulfopyruvate + H+ + NADH => (S)-3-sulfolactate + NAD+  (cytosol)
   Genes: MDH1B

7524. (R)-2-hydroxyacid:NAD+ oxidoreductase, EC 1.1.1.37
   (S)-3-sulfolactate + NAD+ => 3-sulfopyruvate + H+ + NADH  (cytosol)
   Genes: MDH1B

7525. L-cysteate:2-oxoglutarate aminotransferase (reversible), EC 2.6.1.1, 2.6.1.3
   AKG + L-cysteate => 3-sulfopyruvate + glutamate  (cytosol)
   Genes: GOT2

7526. (reversible), EC 2.4.1.17
   thyroxine + UDP-glucuronate => 3,5,3,5-tetraiodo-L-thyronine-beta-D-glucuronoside + H+ + UDP  (cytosol)
   Genes: UGT2B10

7527. MAR06800_EXP_1, EC 2.4.1.17
   3,5,3,5-tetraiodo-L-thyronine-beta-D-glucuronoside + H+ + UDP => thyroxine + UDP-glucuronate  (cytosol)
   Genes: UGT2B10

7528. (reversible), EC 2.4.1.17
   thyroxine + UDP-glucuronate => 3,5,3,5-tetraiodo-L-thyronine-beta-D-glucuronoside + H+ + UDP  (cytosol)
   Genes: UGT2B15

7529. MAR06800_EXP_10, EC 2.4.1.17
   3,5,3,5-tetraiodo-L-thyronine-beta-D-glucuronoside + H+ + UDP => thyroxine + UDP-glucuronate  (cytosol)
   Genes: UGT2B15

7530. (reversible), EC 2.4.1.17
   thyroxine + UDP-glucuronate => 3,5,3,5-tetraiodo-L-thyronine-beta-D-glucuronoside + H+ + UDP  (cytosol)
   Genes: UGT2B17

7531. MAR06800_EXP_11, EC 2.4.1.17
   3,5,3,5-tetraiodo-L-thyronine-beta-D-glucuronoside + H+ + UDP => thyroxine + UDP-glucuronate  (cytosol)
   Genes: UGT2B17

7532. (reversible), EC 2.4.1.17
   thyroxine + UDP-glucuronate => 3,5,3,5-tetraiodo-L-thyronine-beta-D-glucuronoside + H+ + UDP  (cytosol)
   Genes: UGT2B11

7533. MAR06800_EXP_12, EC 2.4.1.17
   3,5,3,5-tetraiodo-L-thyronine-beta-D-glucuronoside + H+ + UDP => thyroxine + UDP-glucuronate  (cytosol)
   Genes: UGT2B11

7534. (reversible), EC 2.4.1.17
   thyroxine + UDP-glucuronate => 3,5,3,5-tetraiodo-L-thyronine-beta-D-glucuronoside + H+ + UDP  (cytosol)
   Genes: UGT1A5

7535. MAR06800_EXP_13, EC 2.4.1.17
   3,5,3,5-tetraiodo-L-thyronine-beta-D-glucuronoside + H+ + UDP => thyroxine + UDP-glucuronate  (cytosol)
   Genes: UGT1A5

7536. (reversible), EC 2.4.1.17
   thyroxine + UDP-glucuronate => 3,5,3,5-tetraiodo-L-thyronine-beta-D-glucuronoside + H+ + UDP  (cytosol)
   Genes: UGT1A9

7537. MAR06800_EXP_14, EC 2.4.1.17
   3,5,3,5-tetraiodo-L-thyronine-beta-D-glucuronoside + H+ + UDP => thyroxine + UDP-glucuronate  (cytosol)
   Genes: UGT1A9

7538. (reversible), EC 2.4.1.17
   thyroxine + UDP-glucuronate => 3,5,3,5-tetraiodo-L-thyronine-beta-D-glucuronoside + H+ + UDP  (cytosol)
   Genes: UGT1A1

7539. MAR06800_EXP_15, EC 2.4.1.17
   3,5,3,5-tetraiodo-L-thyronine-beta-D-glucuronoside + H+ + UDP => thyroxine + UDP-glucuronate  (cytosol)
   Genes: UGT1A1

7540. (reversible), EC 2.4.1.17
   thyroxine + UDP-glucuronate => 3,5,3,5-tetraiodo-L-thyronine-beta-D-glucuronoside + H+ + UDP  (cytosol)
   Genes: UGT1A8

7541. MAR06800_EXP_16, EC 2.4.1.17
   3,5,3,5-tetraiodo-L-thyronine-beta-D-glucuronoside + H+ + UDP => thyroxine + UDP-glucuronate  (cytosol)
   Genes: UGT1A8

7542. (reversible), EC 2.4.1.17
   thyroxine + UDP-glucuronate => 3,5,3,5-tetraiodo-L-thyronine-beta-D-glucuronoside + H+ + UDP  (cytosol)
   Genes: UGT1A10

7543. MAR06800_EXP_17, EC 2.4.1.17
   3,5,3,5-tetraiodo-L-thyronine-beta-D-glucuronoside + H+ + UDP => thyroxine + UDP-glucuronate  (cytosol)
   Genes: UGT1A10

7544. (reversible), EC 2.4.1.17
   thyroxine + UDP-glucuronate => 3,5,3,5-tetraiodo-L-thyronine-beta-D-glucuronoside + H+ + UDP  (cytosol)
   Genes: UGT1A3

7545. MAR06800_EXP_18, EC 2.4.1.17
   3,5,3,5-tetraiodo-L-thyronine-beta-D-glucuronoside + H+ + UDP => thyroxine + UDP-glucuronate  (cytosol)
   Genes: UGT1A3

7546. (reversible), EC 2.4.1.17
   thyroxine + UDP-glucuronate => 3,5,3,5-tetraiodo-L-thyronine-beta-D-glucuronoside + H+ + UDP  (cytosol)
   Genes: UGT1A7

7547. MAR06800_EXP_19, EC 2.4.1.17
   3,5,3,5-tetraiodo-L-thyronine-beta-D-glucuronoside + H+ + UDP => thyroxine + UDP-glucuronate  (cytosol)
   Genes: UGT1A7

7548. (reversible), EC 2.4.1.17
   thyroxine + UDP-glucuronate => 3,5,3,5-tetraiodo-L-thyronine-beta-D-glucuronoside + H+ + UDP  (cytosol)
   Genes: UGT2A3

7549. MAR06800_EXP_2, EC 2.4.1.17
   3,5,3,5-tetraiodo-L-thyronine-beta-D-glucuronoside + H+ + UDP => thyroxine + UDP-glucuronate  (cytosol)
   Genes: UGT2A3

7550. (reversible), EC 2.4.1.17
   thyroxine + UDP-glucuronate => 3,5,3,5-tetraiodo-L-thyronine-beta-D-glucuronoside + H+ + UDP  (cytosol)
   Genes: UGT1A4

7551. MAR06800_EXP_20, EC 2.4.1.17
   3,5,3,5-tetraiodo-L-thyronine-beta-D-glucuronoside + H+ + UDP => thyroxine + UDP-glucuronate  (cytosol)
   Genes: UGT1A4

7552. (reversible), EC 2.4.1.17
   thyroxine + UDP-glucuronate => 3,5,3,5-tetraiodo-L-thyronine-beta-D-glucuronoside + H+ + UDP  (cytosol)
   Genes: UGT2B28

7553. MAR06800_EXP_3, EC 2.4.1.17
   3,5,3,5-tetraiodo-L-thyronine-beta-D-glucuronoside + H+ + UDP => thyroxine + UDP-glucuronate  (cytosol)
   Genes: UGT2B28

7554. (reversible), EC 2.4.1.17
   thyroxine + UDP-glucuronate => 3,5,3,5-tetraiodo-L-thyronine-beta-D-glucuronoside + H+ + UDP  (cytosol)
   Genes: UGT3A1

7555. MAR06800_EXP_4, EC 2.4.1.17
   3,5,3,5-tetraiodo-L-thyronine-beta-D-glucuronoside + H+ + UDP => thyroxine + UDP-glucuronate  (cytosol)
   Genes: UGT3A1

7556. (reversible), EC 2.4.1.17
   thyroxine + UDP-glucuronate => 3,5,3,5-tetraiodo-L-thyronine-beta-D-glucuronoside + H+ + UDP  (cytosol)
   Genes: UGT2B4

7557. MAR06800_EXP_5, EC 2.4.1.17
   3,5,3,5-tetraiodo-L-thyronine-beta-D-glucuronoside + H+ + UDP => thyroxine + UDP-glucuronate  (cytosol)
   Genes: UGT2B4

7558. (reversible), EC 2.4.1.17
   thyroxine + UDP-glucuronate => 3,5,3,5-tetraiodo-L-thyronine-beta-D-glucuronoside + H+ + UDP  (cytosol)
   Genes: UGT1A6

7559. MAR06800_EXP_6, EC 2.4.1.17
   3,5,3,5-tetraiodo-L-thyronine-beta-D-glucuronoside + H+ + UDP => thyroxine + UDP-glucuronate  (cytosol)
   Genes: UGT1A6

7560. (reversible), EC 2.4.1.17
   thyroxine + UDP-glucuronate => 3,5,3,5-tetraiodo-L-thyronine-beta-D-glucuronoside + H+ + UDP  (cytosol)
   Genes: UGT3A2

7561. MAR06800_EXP_7, EC 2.4.1.17
   3,5,3,5-tetraiodo-L-thyronine-beta-D-glucuronoside + H+ + UDP => thyroxine + UDP-glucuronate  (cytosol)
   Genes: UGT3A2

7562. (reversible), EC 2.4.1.17
   thyroxine + UDP-glucuronate => 3,5,3,5-tetraiodo-L-thyronine-beta-D-glucuronoside + H+ + UDP  (cytosol)
   Genes: UGT2B7

7563. MAR06800_EXP_8, EC 2.4.1.17
   3,5,3,5-tetraiodo-L-thyronine-beta-D-glucuronoside + H+ + UDP => thyroxine + UDP-glucuronate  (cytosol)
   Genes: UGT2B7

7564. (reversible), EC 2.4.1.17
   thyroxine + UDP-glucuronate => 3,5,3,5-tetraiodo-L-thyronine-beta-D-glucuronoside + H+ + UDP  (cytosol)
   Genes: UGT2A1

7565. MAR06800_EXP_9, EC 2.4.1.17
   3,5,3,5-tetraiodo-L-thyronine-beta-D-glucuronoside + H+ + UDP => thyroxine + UDP-glucuronate  (cytosol)
   Genes: UGT2A1

7566. 3,3',5-triiodo-L-thyronine,iodide:acceptor oxidoreductase (iodinating) (reversible), EC 1.97.1.10
   NADPH + thyroxine => iodide + NADP+ + triiodothyronine  (cytosol)
   Genes: DIO2

7567. MAR06826_EXP_1, EC 1.97.1.10, 1.97.1.11
   3,3-diiodo-L-thyronine + iodide + NADP+ => NADPH + triiodothyronine  (cytosol)
   Genes: DIO3

7568. (reversible), EC 2.4.1.17
   triiodothyronine + UDP-glucuronate => 3,5,3-triiodo-L-thyronine-beta-D-glucuronoside + H+ + UDP  (cytosol)
   Genes: UGT2B10

7569. MAR06798_EXP_1, EC 2.4.1.17
   3,5,3-triiodo-L-thyronine-beta-D-glucuronoside + H+ + UDP => triiodothyronine + UDP-glucuronate  (cytosol)
   Genes: UGT2B10

7570. (reversible), EC 2.4.1.17
   triiodothyronine + UDP-glucuronate => 3,5,3-triiodo-L-thyronine-beta-D-glucuronoside + H+ + UDP  (cytosol)
   Genes: UGT2B15

7571. MAR06798_EXP_10, EC 2.4.1.17
   3,5,3-triiodo-L-thyronine-beta-D-glucuronoside + H+ + UDP => triiodothyronine + UDP-glucuronate  (cytosol)
   Genes: UGT2B15

7572. (reversible), EC 2.4.1.17
   triiodothyronine + UDP-glucuronate => 3,5,3-triiodo-L-thyronine-beta-D-glucuronoside + H+ + UDP  (cytosol)
   Genes: UGT2B17

7573. MAR06798_EXP_11, EC 2.4.1.17
   3,5,3-triiodo-L-thyronine-beta-D-glucuronoside + H+ + UDP => triiodothyronine + UDP-glucuronate  (cytosol)
   Genes: UGT2B17

7574. (reversible), EC 2.4.1.17
   triiodothyronine + UDP-glucuronate => 3,5,3-triiodo-L-thyronine-beta-D-glucuronoside + H+ + UDP  (cytosol)
   Genes: UGT2B11

7575. MAR06798_EXP_12, EC 2.4.1.17
   3,5,3-triiodo-L-thyronine-beta-D-glucuronoside + H+ + UDP => triiodothyronine + UDP-glucuronate  (cytosol)
   Genes: UGT2B11

7576. (reversible), EC 2.4.1.17
   triiodothyronine + UDP-glucuronate => 3,5,3-triiodo-L-thyronine-beta-D-glucuronoside + H+ + UDP  (cytosol)
   Genes: UGT1A5

7577. MAR06798_EXP_13, EC 2.4.1.17
   3,5,3-triiodo-L-thyronine-beta-D-glucuronoside + H+ + UDP => triiodothyronine + UDP-glucuronate  (cytosol)
   Genes: UGT1A5

7578. (reversible), EC 2.4.1.17
   triiodothyronine + UDP-glucuronate => 3,5,3-triiodo-L-thyronine-beta-D-glucuronoside + H+ + UDP  (cytosol)
   Genes: UGT1A9

7579. MAR06798_EXP_14, EC 2.4.1.17
   3,5,3-triiodo-L-thyronine-beta-D-glucuronoside + H+ + UDP => triiodothyronine + UDP-glucuronate  (cytosol)
   Genes: UGT1A9

7580. (reversible), EC 2.4.1.17
   triiodothyronine + UDP-glucuronate => 3,5,3-triiodo-L-thyronine-beta-D-glucuronoside + H+ + UDP  (cytosol)
   Genes: UGT1A1

7581. MAR06798_EXP_15, EC 2.4.1.17
   3,5,3-triiodo-L-thyronine-beta-D-glucuronoside + H+ + UDP => triiodothyronine + UDP-glucuronate  (cytosol)
   Genes: UGT1A1

7582. (reversible), EC 2.4.1.17
   triiodothyronine + UDP-glucuronate => 3,5,3-triiodo-L-thyronine-beta-D-glucuronoside + H+ + UDP  (cytosol)
   Genes: UGT1A8

7583. MAR06798_EXP_16, EC 2.4.1.17
   3,5,3-triiodo-L-thyronine-beta-D-glucuronoside + H+ + UDP => triiodothyronine + UDP-glucuronate  (cytosol)
   Genes: UGT1A8

7584. (reversible), EC 2.4.1.17
   triiodothyronine + UDP-glucuronate => 3,5,3-triiodo-L-thyronine-beta-D-glucuronoside + H+ + UDP  (cytosol)
   Genes: UGT1A10

7585. MAR06798_EXP_17, EC 2.4.1.17
   3,5,3-triiodo-L-thyronine-beta-D-glucuronoside + H+ + UDP => triiodothyronine + UDP-glucuronate  (cytosol)
   Genes: UGT1A10

7586. (reversible), EC 2.4.1.17
   triiodothyronine + UDP-glucuronate => 3,5,3-triiodo-L-thyronine-beta-D-glucuronoside + H+ + UDP  (cytosol)
   Genes: UGT1A3

7587. MAR06798_EXP_18, EC 2.4.1.17
   3,5,3-triiodo-L-thyronine-beta-D-glucuronoside + H+ + UDP => triiodothyronine + UDP-glucuronate  (cytosol)
   Genes: UGT1A3

7588. (reversible), EC 2.4.1.17
   triiodothyronine + UDP-glucuronate => 3,5,3-triiodo-L-thyronine-beta-D-glucuronoside + H+ + UDP  (cytosol)
   Genes: UGT1A7

7589. MAR06798_EXP_19, EC 2.4.1.17
   3,5,3-triiodo-L-thyronine-beta-D-glucuronoside + H+ + UDP => triiodothyronine + UDP-glucuronate  (cytosol)
   Genes: UGT1A7

7590. (reversible), EC 2.4.1.17
   triiodothyronine + UDP-glucuronate => 3,5,3-triiodo-L-thyronine-beta-D-glucuronoside + H+ + UDP  (cytosol)
   Genes: UGT2A3

7591. MAR06798_EXP_2, EC 2.4.1.17
   3,5,3-triiodo-L-thyronine-beta-D-glucuronoside + H+ + UDP => triiodothyronine + UDP-glucuronate  (cytosol)
   Genes: UGT2A3

7592. (reversible), EC 2.4.1.17
   triiodothyronine + UDP-glucuronate => 3,5,3-triiodo-L-thyronine-beta-D-glucuronoside + H+ + UDP  (cytosol)
   Genes: UGT1A4

7593. MAR06798_EXP_20, EC 2.4.1.17
   3,5,3-triiodo-L-thyronine-beta-D-glucuronoside + H+ + UDP => triiodothyronine + UDP-glucuronate  (cytosol)
   Genes: UGT1A4

7594. (reversible), EC 2.4.1.17
   triiodothyronine + UDP-glucuronate => 3,5,3-triiodo-L-thyronine-beta-D-glucuronoside + H+ + UDP  (cytosol)
   Genes: UGT2B28

7595. MAR06798_EXP_3, EC 2.4.1.17
   3,5,3-triiodo-L-thyronine-beta-D-glucuronoside + H+ + UDP => triiodothyronine + UDP-glucuronate  (cytosol)
   Genes: UGT2B28

7596. (reversible), EC 2.4.1.17
   triiodothyronine + UDP-glucuronate => 3,5,3-triiodo-L-thyronine-beta-D-glucuronoside + H+ + UDP  (cytosol)
   Genes: UGT3A1

7597. MAR06798_EXP_4, EC 2.4.1.17
   3,5,3-triiodo-L-thyronine-beta-D-glucuronoside + H+ + UDP => triiodothyronine + UDP-glucuronate  (cytosol)
   Genes: UGT3A1

7598. (reversible), EC 2.4.1.17
   triiodothyronine + UDP-glucuronate => 3,5,3-triiodo-L-thyronine-beta-D-glucuronoside + H+ + UDP  (cytosol)
   Genes: UGT2B4

7599. MAR06798_EXP_5, EC 2.4.1.17
   3,5,3-triiodo-L-thyronine-beta-D-glucuronoside + H+ + UDP => triiodothyronine + UDP-glucuronate  (cytosol)
   Genes: UGT2B4

7600. (reversible), EC 2.4.1.17
   triiodothyronine + UDP-glucuronate => 3,5,3-triiodo-L-thyronine-beta-D-glucuronoside + H+ + UDP  (cytosol)
   Genes: UGT1A6

7601. MAR06798_EXP_6, EC 2.4.1.17
   3,5,3-triiodo-L-thyronine-beta-D-glucuronoside + H+ + UDP => triiodothyronine + UDP-glucuronate  (cytosol)
   Genes: UGT1A6

7602. (reversible), EC 2.4.1.17
   triiodothyronine + UDP-glucuronate => 3,5,3-triiodo-L-thyronine-beta-D-glucuronoside + H+ + UDP  (cytosol)
   Genes: UGT3A2

7603. MAR06798_EXP_7, EC 2.4.1.17
   3,5,3-triiodo-L-thyronine-beta-D-glucuronoside + H+ + UDP => triiodothyronine + UDP-glucuronate  (cytosol)
   Genes: UGT3A2

7604. (reversible), EC 2.4.1.17
   triiodothyronine + UDP-glucuronate => 3,5,3-triiodo-L-thyronine-beta-D-glucuronoside + H+ + UDP  (cytosol)
   Genes: UGT2B7

7605. MAR06798_EXP_8, EC 2.4.1.17
   3,5,3-triiodo-L-thyronine-beta-D-glucuronoside + H+ + UDP => triiodothyronine + UDP-glucuronate  (cytosol)
   Genes: UGT2B7

7606. (reversible), EC 2.4.1.17
   triiodothyronine + UDP-glucuronate => 3,5,3-triiodo-L-thyronine-beta-D-glucuronoside + H+ + UDP  (cytosol)
   Genes: UGT2A1

7607. MAR06798_EXP_9, EC 2.4.1.17
   3,5,3-triiodo-L-thyronine-beta-D-glucuronoside + H+ + UDP => triiodothyronine + UDP-glucuronate  (cytosol)
   Genes: UGT2A1

7608. (reversible), EC 1.97.1.10, 1.97.1.11
   NADPH + triiodothyronine => 3,3-diiodo-L-thyronine + iodide + NADP+  (cytosol)
   Genes: DIO3

7609. MAR06826_EXP_2, EC 1.97.1.10, 1.97.1.11
   3,3-diiodo-L-thyronine + iodide + NADP+ => NADPH + triiodothyronine  (cytosol)
   Genes: DIO2

7610. (reversible), EC 1.97.1.10, 1.97.1.11
   NADPH + triiodothyronine => 3,3-diiodo-L-thyronine + iodide + NADP+  (cytosol)
   Genes: DIO2

7611. MAR06826_EXP_3, EC 1.97.1.10, 1.97.1.11
   3,3-diiodo-L-thyronine + iodide + NADP+ => NADPH + triiodothyronine  (cytosol)
   Genes: DIO1

7612. (reversible), EC 1.97.1.10, 1.97.1.11
   NADPH + triiodothyronine => 3,3-diiodo-L-thyronine + iodide + NADP+  (cytosol)
   Genes: DIO1

7613. MAR06828_EXP_1, EC 2.4.1.17
   3,3-diiodo-L-thyronine + UDP-glucuronate => 3,3-diiodo-L-thyronine-beta-D-glucuronoside + H+ + UDP  (cytosol)
   Genes: UGT2B10

7614. MAR06828_EXP_10, EC 2.4.1.17
   3,3-diiodo-L-thyronine + UDP-glucuronate => 3,3-diiodo-L-thyronine-beta-D-glucuronoside + H+ + UDP  (cytosol)
   Genes: UGT2B15

7615. MAR06828_EXP_11, EC 2.4.1.17
   3,3-diiodo-L-thyronine + UDP-glucuronate => 3,3-diiodo-L-thyronine-beta-D-glucuronoside + H+ + UDP  (cytosol)
   Genes: UGT2B17

7616. MAR06828_EXP_12, EC 2.4.1.17
   3,3-diiodo-L-thyronine + UDP-glucuronate => 3,3-diiodo-L-thyronine-beta-D-glucuronoside + H+ + UDP  (cytosol)
   Genes: UGT2B11

7617. MAR06828_EXP_13, EC 2.4.1.17
   3,3-diiodo-L-thyronine + UDP-glucuronate => 3,3-diiodo-L-thyronine-beta-D-glucuronoside + H+ + UDP  (cytosol)
   Genes: UGT1A5

7618. MAR06828_EXP_14, EC 2.4.1.17
   3,3-diiodo-L-thyronine + UDP-glucuronate => 3,3-diiodo-L-thyronine-beta-D-glucuronoside + H+ + UDP  (cytosol)
   Genes: UGT1A9

7619. MAR06828_EXP_15, EC 2.4.1.17
   3,3-diiodo-L-thyronine + UDP-glucuronate => 3,3-diiodo-L-thyronine-beta-D-glucuronoside + H+ + UDP  (cytosol)
   Genes: UGT1A1

7620. MAR06828_EXP_16, EC 2.4.1.17
   3,3-diiodo-L-thyronine + UDP-glucuronate => 3,3-diiodo-L-thyronine-beta-D-glucuronoside + H+ + UDP  (cytosol)
   Genes: UGT1A8

7621. MAR06828_EXP_17, EC 2.4.1.17
   3,3-diiodo-L-thyronine + UDP-glucuronate => 3,3-diiodo-L-thyronine-beta-D-glucuronoside + H+ + UDP  (cytosol)
   Genes: UGT1A10

7622. MAR06828_EXP_18, EC 2.4.1.17
   3,3-diiodo-L-thyronine + UDP-glucuronate => 3,3-diiodo-L-thyronine-beta-D-glucuronoside + H+ + UDP  (cytosol)
   Genes: UGT1A3

7623. MAR06828_EXP_19, EC 2.4.1.17
   3,3-diiodo-L-thyronine + UDP-glucuronate => 3,3-diiodo-L-thyronine-beta-D-glucuronoside + H+ + UDP  (cytosol)
   Genes: UGT1A7

7624. MAR06828_EXP_2, EC 2.4.1.17
   3,3-diiodo-L-thyronine + UDP-glucuronate => 3,3-diiodo-L-thyronine-beta-D-glucuronoside + H+ + UDP  (cytosol)
   Genes: UGT2A3

7625. MAR06828_EXP_20, EC 2.4.1.17
   3,3-diiodo-L-thyronine + UDP-glucuronate => 3,3-diiodo-L-thyronine-beta-D-glucuronoside + H+ + UDP  (cytosol)
   Genes: UGT1A4

7626. MAR06828_EXP_3, EC 2.4.1.17
   3,3-diiodo-L-thyronine + UDP-glucuronate => 3,3-diiodo-L-thyronine-beta-D-glucuronoside + H+ + UDP  (cytosol)
   Genes: UGT2B28

7627. MAR06828_EXP_4, EC 2.4.1.17
   3,3-diiodo-L-thyronine + UDP-glucuronate => 3,3-diiodo-L-thyronine-beta-D-glucuronoside + H+ + UDP  (cytosol)
   Genes: UGT3A1

7628. MAR06828_EXP_5, EC 2.4.1.17
   3,3-diiodo-L-thyronine + UDP-glucuronate => 3,3-diiodo-L-thyronine-beta-D-glucuronoside + H+ + UDP  (cytosol)
   Genes: UGT2B4

7629. MAR06828_EXP_6, EC 2.4.1.17
   3,3-diiodo-L-thyronine + UDP-glucuronate => 3,3-diiodo-L-thyronine-beta-D-glucuronoside + H+ + UDP  (cytosol)
   Genes: UGT1A6

7630. MAR06828_EXP_7, EC 2.4.1.17
   3,3-diiodo-L-thyronine + UDP-glucuronate => 3,3-diiodo-L-thyronine-beta-D-glucuronoside + H+ + UDP  (cytosol)
   Genes: UGT3A2

7631. MAR06828_EXP_8, EC 2.4.1.17
   3,3-diiodo-L-thyronine + UDP-glucuronate => 3,3-diiodo-L-thyronine-beta-D-glucuronoside + H+ + UDP  (cytosol)
   Genes: UGT2B7

7632. MAR06828_EXP_9, EC 2.4.1.17
   3,3-diiodo-L-thyronine + UDP-glucuronate => 3,3-diiodo-L-thyronine-beta-D-glucuronoside + H+ + UDP  (cytosol)
   Genes: UGT2A1

7633. MAR06829_EXP_1, EC 2.8.2.-
   3,3-diiodo-L-thyronine + PAPS => 3,3-diiodo-L-thyronine-4-O-sulfate + H+ + PAP  (cytosol)
   Genes: NDST1

7634. MAR06831, EC 3.1.6.2
   3,3-diiodo-L-thyronine-4-O-sulfate + H2O => 3,3-diiodo-L-thyronine + H+ + sulfate  (cytosol)
   Genes: STS

7635. MAR06829_EXP_10, EC 2.8.2.-
   3,3-diiodo-L-thyronine + PAPS => 3,3-diiodo-L-thyronine-4-O-sulfate + H+ + PAP  (cytosol)
   Genes: CHST7

7636. MAR06829_EXP_11, EC 2.8.2.-
   3,3-diiodo-L-thyronine + PAPS => 3,3-diiodo-L-thyronine-4-O-sulfate + H+ + PAP  (cytosol)
   Genes: HS2ST1

7637. MAR06829_EXP_12, EC 2.8.2.-
   3,3-diiodo-L-thyronine + PAPS => 3,3-diiodo-L-thyronine-4-O-sulfate + H+ + PAP  (cytosol)
   Genes: CHST9

7638. MAR06829_EXP_13, EC 2.8.2.-
   3,3-diiodo-L-thyronine + PAPS => 3,3-diiodo-L-thyronine-4-O-sulfate + H+ + PAP  (cytosol)
   Genes: GAL3ST2

7639. MAR06829_EXP_14, EC 2.8.2.-
   3,3-diiodo-L-thyronine + PAPS => 3,3-diiodo-L-thyronine-4-O-sulfate + H+ + PAP  (cytosol)
   Genes: NDST3

7640. MAR06829_EXP_15, EC 2.8.2.-
   3,3-diiodo-L-thyronine + PAPS => 3,3-diiodo-L-thyronine-4-O-sulfate + H+ + PAP  (cytosol)
   Genes: NDST2

7641. MAR06829_EXP_16, EC 2.8.2.-
   3,3-diiodo-L-thyronine + PAPS => 3,3-diiodo-L-thyronine-4-O-sulfate + H+ + PAP  (cytosol)
   Genes: HS6ST2

7642. MAR06829_EXP_17, EC 2.8.2.-
   3,3-diiodo-L-thyronine + PAPS => 3,3-diiodo-L-thyronine-4-O-sulfate + H+ + PAP  (cytosol)
   Genes: SULT1B1

7643. MAR06829_EXP_18, EC 2.8.2.-
   3,3-diiodo-L-thyronine + PAPS => 3,3-diiodo-L-thyronine-4-O-sulfate + H+ + PAP  (cytosol)
   Genes: CHST2

7644. MAR06829_EXP_19, EC 2.8.2.-
   3,3-diiodo-L-thyronine + PAPS => 3,3-diiodo-L-thyronine-4-O-sulfate + H+ + PAP  (cytosol)
   Genes: GAL3ST3

7645. MAR06829_EXP_2, EC 2.8.2.-
   3,3-diiodo-L-thyronine + PAPS => 3,3-diiodo-L-thyronine-4-O-sulfate + H+ + PAP  (cytosol)
   Genes: UST

7646. MAR06829_EXP_20, EC 2.8.2.-
   3,3-diiodo-L-thyronine + PAPS => 3,3-diiodo-L-thyronine-4-O-sulfate + H+ + PAP  (cytosol)
   Genes: CHST6

7647. MAR06829_EXP_21, EC 2.8.2.-
   3,3-diiodo-L-thyronine + PAPS => 3,3-diiodo-L-thyronine-4-O-sulfate + H+ + PAP  (cytosol)
   Genes: HS6ST3

7648. MAR06829_EXP_22, EC 2.8.2.-
   3,3-diiodo-L-thyronine + PAPS => 3,3-diiodo-L-thyronine-4-O-sulfate + H+ + PAP  (cytosol)
   Genes: GAL3ST4

7649. MAR06829_EXP_23, EC 2.8.2.-
   3,3-diiodo-L-thyronine + PAPS => 3,3-diiodo-L-thyronine-4-O-sulfate + H+ + PAP  (cytosol)
   Genes: SULT1C4

7650. MAR06829_EXP_24, EC 2.8.2.-
   3,3-diiodo-L-thyronine + PAPS => 3,3-diiodo-L-thyronine-4-O-sulfate + H+ + PAP  (cytosol)
   Genes: SULT1C2

7651. MAR06829_EXP_3, EC 2.8.2.-
   3,3-diiodo-L-thyronine + PAPS => 3,3-diiodo-L-thyronine-4-O-sulfate + H+ + PAP  (cytosol)
   Genes: CHST10

7652. MAR06829_EXP_4, EC 2.8.2.-
   3,3-diiodo-L-thyronine + PAPS => 3,3-diiodo-L-thyronine-4-O-sulfate + H+ + PAP  (cytosol)
   Genes: CHST8

7653. MAR06829_EXP_5, EC 2.8.2.-
   3,3-diiodo-L-thyronine + PAPS => 3,3-diiodo-L-thyronine-4-O-sulfate + H+ + PAP  (cytosol)
   Genes: SULT4A1

7654. MAR06829_EXP_6, EC 2.8.2.-
   3,3-diiodo-L-thyronine + PAPS => 3,3-diiodo-L-thyronine-4-O-sulfate + H+ + PAP  (cytosol)
   Genes: CHST5

7655. MAR06829_EXP_7, EC 2.8.2.-
   3,3-diiodo-L-thyronine + PAPS => 3,3-diiodo-L-thyronine-4-O-sulfate + H+ + PAP  (cytosol)
   Genes: HS6ST1

7656. MAR06829_EXP_8, EC 2.8.2.-
   3,3-diiodo-L-thyronine + PAPS => 3,3-diiodo-L-thyronine-4-O-sulfate + H+ + PAP  (cytosol)
   Genes: NDST4

7657. MAR06829_EXP_9, EC 2.8.2.-
   3,3-diiodo-L-thyronine + PAPS => 3,3-diiodo-L-thyronine-4-O-sulfate + H+ + PAP  (cytosol)
   Genes: CHST4

7658. MAR06834_EXP_1, EC 1.97.1.10
   3,3-diiodo-L-thyronine + iodide + NADP+ => NADPH + reverse triiodthyronine  (cytosol)
   Genes: DIO2

7659. (reversible), EC 1.97.1.10
   NADPH + reverse triiodthyronine => 3,3-diiodo-L-thyronine + iodide + NADP+  (cytosol)
   Genes: DIO2

7660. MAR06834_EXP_2, EC 1.97.1.10
   3,3-diiodo-L-thyronine + iodide + NADP+ => NADPH + reverse triiodthyronine  (cytosol)
   Genes: DIO1

7661. (reversible), EC 1.97.1.10
   NADPH + reverse triiodthyronine => 3,3-diiodo-L-thyronine + iodide + NADP+  (cytosol)
   Genes: DIO1

7662. MAR06840_EXP_1, EC 1.97.1.10
   3,5-diiodo-L-thyronine + iodide + NADP+ => NADPH + triiodothyronine  (cytosol)
   Genes: DIO2

7663. (reversible), EC 1.97.1.10
   NADPH + triiodothyronine => 3,5-diiodo-L-thyronine + iodide + NADP+  (cytosol)
   Genes: DIO2

7664. MAR06840_EXP_2, EC 1.97.1.10
   3,5-diiodo-L-thyronine + iodide + NADP+ => NADPH + triiodothyronine  (cytosol)
   Genes: DIO1

7665. (reversible), EC 1.97.1.10
   NADPH + triiodothyronine => 3,5-diiodo-L-thyronine + iodide + NADP+  (cytosol)
   Genes: DIO1

7666. (reversible), EC 2.4.1.17
   3,5-diiodo-L-thyronine + UDP-glucuronate => 3,5-diiodo-L-thyronine-beta-D-glucuronoside + H+ + UDP  (cytosol)
   Genes: UGT2B10

7667. MAR06842_EXP_1, EC 2.4.1.17
   3,5-diiodo-L-thyronine-beta-D-glucuronoside + H+ + UDP => 3,5-diiodo-L-thyronine + UDP-glucuronate  (cytosol)
   Genes: UGT2B10

7668. (reversible), EC 2.4.1.17
   3,5-diiodo-L-thyronine + UDP-glucuronate => 3,5-diiodo-L-thyronine-beta-D-glucuronoside + H+ + UDP  (cytosol)
   Genes: UGT2B15

7669. MAR06842_EXP_10, EC 2.4.1.17
   3,5-diiodo-L-thyronine-beta-D-glucuronoside + H+ + UDP => 3,5-diiodo-L-thyronine + UDP-glucuronate  (cytosol)
   Genes: UGT2B15

7670. (reversible), EC 2.4.1.17
   3,5-diiodo-L-thyronine + UDP-glucuronate => 3,5-diiodo-L-thyronine-beta-D-glucuronoside + H+ + UDP  (cytosol)
   Genes: UGT2B17

7671. MAR06842_EXP_11, EC 2.4.1.17
   3,5-diiodo-L-thyronine-beta-D-glucuronoside + H+ + UDP => 3,5-diiodo-L-thyronine + UDP-glucuronate  (cytosol)
   Genes: UGT2B17

7672. (reversible), EC 2.4.1.17
   3,5-diiodo-L-thyronine + UDP-glucuronate => 3,5-diiodo-L-thyronine-beta-D-glucuronoside + H+ + UDP  (cytosol)
   Genes: UGT2B11

7673. MAR06842_EXP_12, EC 2.4.1.17
   3,5-diiodo-L-thyronine-beta-D-glucuronoside + H+ + UDP => 3,5-diiodo-L-thyronine + UDP-glucuronate  (cytosol)
   Genes: UGT2B11

7674. (reversible), EC 2.4.1.17
   3,5-diiodo-L-thyronine + UDP-glucuronate => 3,5-diiodo-L-thyronine-beta-D-glucuronoside + H+ + UDP  (cytosol)
   Genes: UGT1A5

7675. MAR06842_EXP_13, EC 2.4.1.17
   3,5-diiodo-L-thyronine-beta-D-glucuronoside + H+ + UDP => 3,5-diiodo-L-thyronine + UDP-glucuronate  (cytosol)
   Genes: UGT1A5

7676. (reversible), EC 2.4.1.17
   3,5-diiodo-L-thyronine + UDP-glucuronate => 3,5-diiodo-L-thyronine-beta-D-glucuronoside + H+ + UDP  (cytosol)
   Genes: UGT1A9

7677. MAR06842_EXP_14, EC 2.4.1.17
   3,5-diiodo-L-thyronine-beta-D-glucuronoside + H+ + UDP => 3,5-diiodo-L-thyronine + UDP-glucuronate  (cytosol)
   Genes: UGT1A9

7678. (reversible), EC 2.4.1.17
   3,5-diiodo-L-thyronine + UDP-glucuronate => 3,5-diiodo-L-thyronine-beta-D-glucuronoside + H+ + UDP  (cytosol)
   Genes: UGT1A1

7679. MAR06842_EXP_15, EC 2.4.1.17
   3,5-diiodo-L-thyronine-beta-D-glucuronoside + H+ + UDP => 3,5-diiodo-L-thyronine + UDP-glucuronate  (cytosol)
   Genes: UGT1A1

7680. (reversible), EC 2.4.1.17
   3,5-diiodo-L-thyronine + UDP-glucuronate => 3,5-diiodo-L-thyronine-beta-D-glucuronoside + H+ + UDP  (cytosol)
   Genes: UGT1A8

7681. MAR06842_EXP_16, EC 2.4.1.17
   3,5-diiodo-L-thyronine-beta-D-glucuronoside + H+ + UDP => 3,5-diiodo-L-thyronine + UDP-glucuronate  (cytosol)
   Genes: UGT1A8

7682. (reversible), EC 2.4.1.17
   3,5-diiodo-L-thyronine + UDP-glucuronate => 3,5-diiodo-L-thyronine-beta-D-glucuronoside + H+ + UDP  (cytosol)
   Genes: UGT1A10

7683. MAR06842_EXP_17, EC 2.4.1.17
   3,5-diiodo-L-thyronine-beta-D-glucuronoside + H+ + UDP => 3,5-diiodo-L-thyronine + UDP-glucuronate  (cytosol)
   Genes: UGT1A10

7684. (reversible), EC 2.4.1.17
   3,5-diiodo-L-thyronine + UDP-glucuronate => 3,5-diiodo-L-thyronine-beta-D-glucuronoside + H+ + UDP  (cytosol)
   Genes: UGT1A3

7685. MAR06842_EXP_18, EC 2.4.1.17
   3,5-diiodo-L-thyronine-beta-D-glucuronoside + H+ + UDP => 3,5-diiodo-L-thyronine + UDP-glucuronate  (cytosol)
   Genes: UGT1A3

7686. (reversible), EC 2.4.1.17
   3,5-diiodo-L-thyronine + UDP-glucuronate => 3,5-diiodo-L-thyronine-beta-D-glucuronoside + H+ + UDP  (cytosol)
   Genes: UGT1A7

7687. MAR06842_EXP_19, EC 2.4.1.17
   3,5-diiodo-L-thyronine-beta-D-glucuronoside + H+ + UDP => 3,5-diiodo-L-thyronine + UDP-glucuronate  (cytosol)
   Genes: UGT1A7

7688. (reversible), EC 2.4.1.17
   3,5-diiodo-L-thyronine + UDP-glucuronate => 3,5-diiodo-L-thyronine-beta-D-glucuronoside + H+ + UDP  (cytosol)
   Genes: UGT2A3

7689. MAR06842_EXP_2, EC 2.4.1.17
   3,5-diiodo-L-thyronine-beta-D-glucuronoside + H+ + UDP => 3,5-diiodo-L-thyronine + UDP-glucuronate  (cytosol)
   Genes: UGT2A3

7690. (reversible), EC 2.4.1.17
   3,5-diiodo-L-thyronine + UDP-glucuronate => 3,5-diiodo-L-thyronine-beta-D-glucuronoside + H+ + UDP  (cytosol)
   Genes: UGT1A4

7691. MAR06842_EXP_20, EC 2.4.1.17
   3,5-diiodo-L-thyronine-beta-D-glucuronoside + H+ + UDP => 3,5-diiodo-L-thyronine + UDP-glucuronate  (cytosol)
   Genes: UGT1A4

7692. (reversible), EC 2.4.1.17
   3,5-diiodo-L-thyronine + UDP-glucuronate => 3,5-diiodo-L-thyronine-beta-D-glucuronoside + H+ + UDP  (cytosol)
   Genes: UGT2B28

7693. MAR06842_EXP_3, EC 2.4.1.17
   3,5-diiodo-L-thyronine-beta-D-glucuronoside + H+ + UDP => 3,5-diiodo-L-thyronine + UDP-glucuronate  (cytosol)
   Genes: UGT2B28

7694. (reversible), EC 2.4.1.17
   3,5-diiodo-L-thyronine + UDP-glucuronate => 3,5-diiodo-L-thyronine-beta-D-glucuronoside + H+ + UDP  (cytosol)
   Genes: UGT3A1

7695. MAR06842_EXP_4, EC 2.4.1.17
   3,5-diiodo-L-thyronine-beta-D-glucuronoside + H+ + UDP => 3,5-diiodo-L-thyronine + UDP-glucuronate  (cytosol)
   Genes: UGT3A1

7696. (reversible), EC 2.4.1.17
   3,5-diiodo-L-thyronine + UDP-glucuronate => 3,5-diiodo-L-thyronine-beta-D-glucuronoside + H+ + UDP  (cytosol)
   Genes: UGT2B4

7697. MAR06842_EXP_5, EC 2.4.1.17
   3,5-diiodo-L-thyronine-beta-D-glucuronoside + H+ + UDP => 3,5-diiodo-L-thyronine + UDP-glucuronate  (cytosol)
   Genes: UGT2B4

7698. (reversible), EC 2.4.1.17
   3,5-diiodo-L-thyronine + UDP-glucuronate => 3,5-diiodo-L-thyronine-beta-D-glucuronoside + H+ + UDP  (cytosol)
   Genes: UGT1A6

7699. MAR06842_EXP_6, EC 2.4.1.17
   3,5-diiodo-L-thyronine-beta-D-glucuronoside + H+ + UDP => 3,5-diiodo-L-thyronine + UDP-glucuronate  (cytosol)
   Genes: UGT1A6

7700. (reversible), EC 2.4.1.17
   3,5-diiodo-L-thyronine + UDP-glucuronate => 3,5-diiodo-L-thyronine-beta-D-glucuronoside + H+ + UDP  (cytosol)
   Genes: UGT3A2

7701. MAR06842_EXP_7, EC 2.4.1.17
   3,5-diiodo-L-thyronine-beta-D-glucuronoside + H+ + UDP => 3,5-diiodo-L-thyronine + UDP-glucuronate  (cytosol)
   Genes: UGT3A2

7702. (reversible), EC 2.4.1.17
   3,5-diiodo-L-thyronine + UDP-glucuronate => 3,5-diiodo-L-thyronine-beta-D-glucuronoside + H+ + UDP  (cytosol)
   Genes: UGT2B7

7703. MAR06842_EXP_8, EC 2.4.1.17
   3,5-diiodo-L-thyronine-beta-D-glucuronoside + H+ + UDP => 3,5-diiodo-L-thyronine + UDP-glucuronate  (cytosol)
   Genes: UGT2B7